De Novo Triacylglycerol Biosynthesis TG(10:0/12:0/i-18:0) (SMP0108569, PW109611)

Organism: Bos taurus
Category: Metabolic

Summary:
A triglyceride (TG, triacylglycerol, TAG, or triacylglyceride) is an ester derived from glycerol and three fatty acids. Triglycerides are the main constituents of body fat in humans and other animals, as well as vegetable fat. They are also present in the blood to enable the bidirectional transference of adipose fat and blood glucose from the liver, and are a major component of human skin oils (Wikipedia). De novo biosynthesis of triglycerides is also known as the phosphatidic acid pathway, and it is mainly associated with the liver and adipose tissue. All membrane-localized enzymes are coloured dark green in the image. First, dihydroxyacetone phosphate (or glycerone phosphate) from glycolysis is used by the cytosolic enzyme glycerol-3-phosphate dehydrogenase [NAD(+)] to synthesize sn-glycerol 3-phosphate. Second, the mitochondrial outer membrane enzyme glycerol-3-phosphate acyltransferase esterifies an acyl-group to the sn-1 position of sn-glycerol 3-phosphate to form 1-acyl-sn-glycerol 3-phosphate (lysophosphatidic acid or LPA). The next three steps are localized to the endoplasmic reticulum membrane. The enzyme 1-acyl-sn-glycerol-3-phosphate acyltransferase converts LPA into phosphatidic acid (1,2-diacyl-sn-glycerol 3-phosphate) by esterifying an acyl-group to the sn-2 position of the glycerol backbone. Next, magnesium-dependent phosphatidate phosphatase catalyzes the conversion of phosphatidic acid into diacylglycerol. Last, the enzyme diacylglycerol O-acyltransferase synthesizes triacylglycerol from diacylglycerol and a fatty acyl-CoA.

Reactions:
1. NADH + Dihydroxyacetone phosphate + Hydrogen Ion => NAD + Glycerol 3-phosphate; enzyme: Glycerol-3-phosphate dehydrogenase [NAD(+)], cytoplasmic (GPD1)
2. Decanoyl-CoA + Glycerol 3-phosphate => Coenzyme A + LPA(10:0/0:0); enzyme: Dihydroxyacetone phosphate acyltransferase (GNPAT)
3. Transport: LPA(10:0/0:0) [Mitochondrial Outer Membrane] => LPA(10:0/0:0) [Endoplasmic Reticulum Membrane]
4. Lauroyl-CoA + LPA(10:0/0:0) => Coenzyme A + PA(10:0/12:0); enzyme: 1-acyl-sn-glycerol-3-phosphate acyltransferase alpha (AGPAT1)
5. PA(10:0/12:0) + Water => DG(10:0/12:0/0:0) + Phosphate; enzyme: Lipin 1 (LPIN1)
6. Isooctadecanoyl-CoA + DG(10:0/12:0/0:0) => Coenzyme A + TG(10:0/12:0/i-18:0); enzyme: Diacylglycerol O-acyltransferase 1 (DGAT1)

Linked pathways:
Glycolysis via Dihydroxyacetone phosphate

Proteins:
Glycerol-3-phosphate dehydrogenase [NAD(+)], cytoplasmic (GPD1, Q5EA88); Dihydroxyacetone phosphate acyltransferase (GNPAT, A4IF87); Lipin 1 (LPIN1, E1BPE8); Diacylglycerol O-acyltransferase 1 (DGAT1, Q8MK44); 1-acyl-sn-glycerol-3-phosphate acyltransferase alpha (AGPAT1, Q95JH2)

Metabolites:
Coenzyme A; DG(10:0/12:0/0:0); Decanoyl-CoA; Dihydroxyacetone phosphate; Glycerol 3-phosphate; Hydrogen Ion; Isooctadecanoyl-CoA; LPA(10:0/0:0); Lauroyl-CoA; NAD; NADH; PA(10:0/12:0); Phosphate; TG(10:0/12:0/i-18:0); Water